Glycerophospholipid metabolism in Persephonella marina EX-H1
Subsystem of KBase model GCF_000021565.1, a genome-scale metabolic model of Persephonella marina EX-H1. It holds 83 reactions and 12 genes.
The model file names no subsystems; reactions are grouped by the subsystem or pathway that their identifiers have in BiGG, VMH, KEGG or MetaCyc, so a group may be only a fragment of its pathway.

reaction | equation | compartment | EC | gene rule | PMID
rxn08807_c0: Lysophospholipase L1 (2-acylglycerophosphoethanolamine, n-C16:1) (periplasm) | H2O + 1-Acyl-sn-glycero-3-phosphoethanolamine hexadec-9-enoyl ⇌ H+ + Glycerophosphoethanolamine + hexadecenoate | cytosol | 3.1.1.5 | PERMA_RS08155 | -
rxn08838_c0: Lysophospholipase L2 (2-acylglycerophosphoethanolamine, n-C12:0) | H2O + 2-Acyl-sn-glycero-3-phosphoethanolamine dodecanoyl ⇌ H+ + Glycerophosphoethanolamine + ddca | cytosol | 3.1.1.5 | PERMA_RS08155 | -
rxn08809_c0: Lysophospholipase L1 (2-acylglycerophosphoethanolamine, n-C18:1) (periplasm) | H2O + L-2-Lysophosphatidylethanolamine ⇌ H+ + Glycerophosphoethanolamine + octadecenoate | cytosol | 3.1.1.5 | PERMA_RS08155 | -
rxn08841_c0: Lysophospholipase L2 (2-acylglycerophosphoethanolamine, n-C16:0) | H2O + 2-Acyl-sn-glycero-3-phosphoethanolamine (n-C16:0) ⇌ H+ + Palmitate + Glycerophosphoethanolamine | cytosol | 3.1.1.5 | PERMA_RS08155 | -
rxn08799_c0: Lysophospholipase L1 (2-acylglycerophosphotidate, n-C16:0) (periplasm) | H2O + 1-hexadecanoyl-sn-glycerol 3-phosphate ⇌ 2 H+ + Glycerol-3-phosphate + Palmitate | cytosol | 3.1.1.5 | PERMA_RS08155 | -
rxn08817_c0: Lysophospholipase L2 (2-acylglycerophosphotidate, n-C12:0) | H2O + 2-dodecanoyl-sn-glycerol 3-phosphate ⇌ 2 H+ + Glycerol-3-phosphate + ddca | cytosol | 3.1.1.5 | PERMA_RS08155 | -
rxn08796_c0: Lysophospholipase L1 (2-acylglycerophosphotidate, n-C12:0) (periplasm) | H2O + 1-dodecanoyl-sn-glycerol 3-phosphate ⇌ H+ + Glycerol-3-phosphate + ddca | cytosol | 3.1.1.5 | PERMA_RS08155 | -
rxn08823_c0: Lysophospholipase L2 (2-acylglycerophosphotidate, n-C18:1) | H2O + 2-octadec-11-enoyl-sn-glycerol 3-phosphate ⇌ 2 H+ + Glycerol-3-phosphate + octadecenoate | cytosol | 3.1.1.5 | PERMA_RS08155 | -
rxn08802_c0: Lysophospholipase L1 (2-acylglycerophosphotidate, n-C18:1) (periplasm) | H2O + 1-octadec-11-enoyl-sn-glycerol 3-phosphate ⇌ 2 H+ + Glycerol-3-phosphate + octadecenoate | cytosol | 3.1.1.5 | PERMA_RS08155 | -
rxn00612_c0: sn-Glycerol-3-phosphate:NADP+ 2-oxidoreductase | NADP + Glycerol-3-phosphate ⇌ NADPH + H+ + Glycerone-phosphate | cytosol | 1.1.1.94 | PERMA_RS07345 | -
rxn00611_c0: sn-Glycerol-3-phosphate:NAD+ 2-oxidoreductase | NAD + Glycerol-3-phosphate ⇌ NADH + H+ + Glycerone-phosphate | cytosol | 1.1.1.8, 1.1.1.94 | PERMA_RS07345 | -
rxn08551_c0: glycerol-3-phosphate acyltransferase (C18:0) | H+ + Glycerol-3-phosphate + Octadecanoyl-ACP → ACP + 1-octadecanoyl-sn-glycerol 3-phosphate | cytosol | 2.3.1.15 | PERMA_RS03800 and PERMA_RS03065 | -
rxn08801_c0: Lysophospholipase L1 (2-acylglycerophosphotidate, n-C18:0) (periplasm) | H2O + 1-octadecanoyl-sn-glycerol 3-phosphate ⇌ H+ + Glycerol-3-phosphate + ocdca | cytosol | 3.1.1.5 | PERMA_RS08155 | -
rxn09111_c0: Phosphatidylglycerol synthase (n-C16:0) | Glycerol-3-phosphate + CDP-1,2-dihexadecanoylglycerol ⇌ CMP + Phosphatidylglycerophosphate dihexadecanoyl | cytosol | 2.7.8.5 | PERMA_RS03070 and PERMA_RS00765 and PERMA_RS02505 and PERMA_RS09585 | -
rxn09104_c0: phosphatidylglycerol phosphate phosphatase (n-C16:0) | H2O + Phosphatidylglycerophosphate dihexadecanoyl → Phosphate + H+ + Phosphatidylglycerol dihexadecanoyl | cytosol | 3.1.3.27 | PERMA_RS00720 | -
rxn09114_c0: Phosphatidylglycerol synthase (n-C18:1) | Glycerol-3-phosphate + CDP-1,2-dioctadec-11-enoylglycerol ⇌ CMP + Phosphatidylglycerophosphate dioctadec-11-enoyl | cytosol | 2.7.8.5 | PERMA_RS03070 and PERMA_RS00765 and PERMA_RS02505 and PERMA_RS09585 | -
rxn09107_c0: phosphatidylglycerol phosphate phosphatase (n-C18:1) | H2O + Phosphatidylglycerophosphate dioctadec-11-enoyl → Phosphate + H+ + Phosphatidylglycerol dioctadec-11-enoyl | cytosol | 3.1.3.27 | PERMA_RS00720 | -
rxn08822_c0: Lysophospholipase L2 (2-acylglycerophosphotidate, n-C18:0) | H2O + 2-octadecanoyl-sn-glycerol 3-phosphate ⇌ 2 H+ + Glycerol-3-phosphate + ocdca | cytosol | 3.1.1.5 | PERMA_RS08155 | -
rxn08821_c0: Lysophospholipase L2 (2-acylglycerophosphotidate, n-C16:1) | H2O + 2-hexadec-9-enoyl-sn-glycerol 3-phosphate ⇌ 2 H+ + Glycerol-3-phosphate + hexadecenoate | cytosol | 3.1.1.5 | PERMA_RS08155 | -
rxn08546_c0: glycerol-3-phosphate acyltransferase (C12:0) | Glycerol-3-phosphate + Dodecanoyl-ACP → ACP + 1-dodecanoyl-sn-glycerol 3-phosphate | cytosol | 2.3.1.15 | PERMA_RS03800 and PERMA_RS03065 | -
rxn08083_c0: 1-tetradecanoyl-sn-glycerol 3-phosphate O-acyltransferase (n-C12:0) | H+ + Dodecanoyl-ACP + 1-dodecanoyl-sn-glycerol 3-phosphate → ACP + 1,2-didodecanoyl-sn-glycerol 3-phosphate | cytosol | 2.3.1.51 | PERMA_RS00400 | -
rxn08306_c0: CDP-diacylglycerol synthetase (n-C12:0) | CTP + 1,2-didodecanoyl-sn-glycerol 3-phosphate ⇌ PPi + H+ + CDP-1,2-didodecanoylglycerol | cytosol | 2.7.7.41 | PERMA_RS01875 | -
rxn09108_c0: Phosphatidylglycerol synthase (n-C12:0) | Glycerol-3-phosphate + CDP-1,2-didodecanoylglycerol ⇌ CMP + Phosphatidylglycerophosphate didodecanoyl | cytosol | 2.7.8.5 | PERMA_RS03070 and PERMA_RS00765 and PERMA_RS02505 and PERMA_RS09585 | -
rxn09101_c0: phosphatidylglycerol phosphate phosphatase (n-C14:0) | H2O + Phosphatidylglycerophosphate didodecanoyl → Phosphate + H+ + Phosphatidylglycerol didodecanoyl | cytosol | 3.1.3.27 | PERMA_RS00720 | -
rxn09113_c0: Phosphatidylglycerol synthase (n-C18:0) | Glycerol-3-phosphate + CDP-1,2-dioctadecanoylglycerol ⇌ CMP + Phosphatidylglycerophosphate dioctadecanoyl | cytosol | 2.7.8.5 | PERMA_RS03070 and PERMA_RS00765 and PERMA_RS02505 and PERMA_RS09585 | -
rxn09106_c0: phosphatidylglycerol phosphate phosphatase (n-C18:0) | H2O + Phosphatidylglycerophosphate dioctadecanoyl → Phosphate + H+ + Phosphatidylglycerol dioctadecanoyl | cytosol | 3.1.3.27 | PERMA_RS00720 | -
rxn08820_c0: Lysophospholipase L2 (2-acylglycerophosphotidate, n-C16:0) | H2O + 2-hexadecanoyl-sn-glycerol 3-phosphate ⇌ 2 H+ + Glycerol-3-phosphate + Palmitate | cytosol | 3.1.1.5 | PERMA_RS08155 | -
rxn08547_c0: glycerol-3-phosphate acyltransferase (C14:0) | Glycerol-3-phosphate + Myristoyl-ACP → ACP + 1-tetradecanoyl-sn-glycerol 3-phosphate | cytosol | 2.3.1.15 | PERMA_RS03800 and PERMA_RS03065 | -
rxn08084_c0: 1-tetradecanoyl-sn-glycerol 3-phosphate O-acyltransferase (n-C14:0) | H+ + Myristoyl-ACP + 1-tetradecanoyl-sn-glycerol 3-phosphate → ACP + 1,2-ditetradecanoyl-sn-glycerol 3-phosphate | cytosol | 2.3.1.51 | PERMA_RS00400 | -
rxn08307_c0: CDP-diacylglycerol synthetase (n-C14:0) | CTP + 1,2-ditetradecanoyl-sn-glycerol 3-phosphate ⇌ PPi + H+ + CDP-1,2-ditetradecanoylglycerol | cytosol | 2.7.7.41 | PERMA_RS01875 | -
rxn09109_c0: Phosphatidylglycerol synthase (n-C14:0) | Glycerol-3-phosphate + CDP-1,2-ditetradecanoylglycerol ⇌ CMP + Phosphatidylglycerophosphate ditetradecanoyl | cytosol | 2.7.8.5 | PERMA_RS03070 and PERMA_RS00765 and PERMA_RS02505 and PERMA_RS09585 | -
rxn09102_c0: phosphatidylglycerol phosphate phosphatase (n-C14:0) | H2O + Phosphatidylglycerophosphate ditetradecanoyl → Phosphate + H+ + Phosphatidylglycerol ditetradecanoyl | cytosol | 3.1.3.27 | PERMA_RS00720 | -
rxn08797_c0: Lysophospholipase L1 (2-acylglycerophosphotidate, n-C14:0) (periplasm) | H2O + 1-tetradecanoyl-sn-glycerol 3-phosphate ⇌ H+ + Glycerol-3-phosphate + Myristic acid | cytosol | 3.1.1.5 | PERMA_RS08155 | -
rxn08552_c0: glycerol-3-phosphate acyltransferase (C18:1) | 2 H+ + Glycerol-3-phosphate + Octadecenoyl-ACP → ACP + 1-octadec-11-enoyl-sn-glycerol 3-phosphate | cytosol | 2.3.1.15 | PERMA_RS03800 and PERMA_RS03065 | -
rxn08089_c0: 1-octadec-7-enoyl-sn-glycerol 3-phosphate O-acyltransferase (n-C18:1) | H+ + Octadecenoyl-ACP + 1-octadec-11-enoyl-sn-glycerol 3-phosphate → ACP + 1,2-dioctadec-11-enoyl-sn-glycerol 3-phosphate | cytosol | 2.3.1.51 | PERMA_RS00400 | -
rxn08312_c0: CDP-diacylglycerol synthetase (n-C18:1) | CTP + 1,2-dioctadec-11-enoyl-sn-glycerol 3-phosphate ⇌ PPi + H+ + CDP-1,2-dioctadec-11-enoylglycerol | cytosol | 2.7.7.41 | PERMA_RS01875 | -
rxn09110_c0: Phosphatidylglycerol synthase (n-C14:1) | Glycerol-3-phosphate + CDP-1,2-ditetradec-7-enoylglycerol ⇌ CMP + Phosphatidylglycerophosphate ditetradec-7-enoyl | cytosol | 2.7.8.5 | PERMA_RS03070 and PERMA_RS00765 and PERMA_RS02505 and PERMA_RS09585 | -
rxn09103_c0: phosphatidylglycerol phosphate phosphatase (n-C14:1) | H2O + Phosphatidylglycerophosphate ditetradec-7-enoyl → Phosphate + H+ + Phosphatidylglycerol ditetradec-7-enoyl | cytosol | 3.1.3.27 | PERMA_RS00720 | -
rxn01073_c0: sn-Glycero-3-phosphoethanolamine glycerophosphohydrolase | H2O + Glycerophosphoethanolamine ⇌ H+ + Glycerol-3-phosphate + Aminoethanol | cytosol | 3.1.4.2, 3.1.4.46 | PERMA_RS01690 | -
rxn08818_c0: Lysophospholipase L2 (2-acylglycerophosphotidate, n-C14:0) | H2O + 2-tetradecanoyl-sn-glycerol 3-phosphate ⇌ 2 H+ + Glycerol-3-phosphate + Myristic acid | cytosol | 3.1.1.5 | PERMA_RS08155 | -
rxn08548_c0: glycerol-3-phosphate acyltransferase (C14:1) | 2 H+ + Glycerol-3-phosphate + Tetradecenoyl-ACP → ACP + 1-tetradec-7-enoyl-sn-glycerol 3-phosphate | cytosol | 2.3.1.15 | PERMA_RS03800 and PERMA_RS03065 | -
rxn08798_c0: Lysophospholipase L1 (2-acylglycerophosphotidate, n-C14:1) (periplasm) | H2O + 1-tetradec-7-enoyl-sn-glycerol 3-phosphate → 2 H+ + Glycerol-3-phosphate + tetradecenoate | cytosol | 3.1.1.5 | PERMA_RS08155 | -
rxn08550_c0: glycerol-3-phosphate acyltransferase (C16:1) | 2 H+ + Glycerol-3-phosphate + Hexadecenoyl-ACP → ACP + 1-hexadec-9-enoyl-sn-glycerol 3-phosphate | cytosol | 2.3.1.15 | PERMA_RS03800 and PERMA_RS03065 | -
rxn08087_c0: 1-hexadec-7-enoyl-sn-glycerol 3-phosphate O-acyltransferase (n-C16:1) | H+ + Hexadecenoyl-ACP + 1-hexadec-9-enoyl-sn-glycerol 3-phosphate → ACP + 1,2-dihexadec-9-enoyl-sn-glycerol 3-phosphate | cytosol | 2.3.1.51 | PERMA_RS00400 | -
rxn08310_c0: CDP-diacylglycerol synthetase (n-C16:1) | CTP + 1,2-dihexadec-9-enoyl-sn-glycerol 3-phosphate ⇌ PPi + H+ + CDP-1,2-dihexadec-9-enoylglycerol | cytosol | 2.7.7.41 | PERMA_RS01875 | -
rxn09112_c0: Phosphatidylglycerol synthase (n-C16:1) | Glycerol-3-phosphate + CDP-1,2-dihexadec-9-enoylglycerol ⇌ CMP + Phosphatidylglycerophosphate dihexadec-9-enoyl | cytosol | 2.7.8.5 | PERMA_RS03070 and PERMA_RS00765 and PERMA_RS02505 and PERMA_RS09585 | -
rxn09105_c0: phosphatidylglycerol phosphate phosphatase (n-C16:1) | H2O + Phosphatidylglycerophosphate dihexadec-9-enoyl → Phosphate + H+ + Phosphatidylglycerol dihexadec-9-enoyl | cytosol | 3.1.3.27 | PERMA_RS00720 | -
rxn08800_c0: Lysophospholipase L1 (2-acylglycerophosphotidate, n-C16:1) (periplasm) | H2O + 1-hexadec-9-enoyl-sn-glycerol 3-phosphate ⇌ 2 H+ + Glycerol-3-phosphate + hexadecenoate | cytosol | 3.1.1.5 | PERMA_RS08155 | -
rxn08549_c0: glycerol-3-phosphate acyltransferase (C16:0) | 2 H+ + Glycerol-3-phosphate + Palmitoyl-ACP → ACP + 1-hexadecanoyl-sn-glycerol 3-phosphate | cytosol | 2.3.1.15 | PERMA_RS03800 and PERMA_RS03065 | -
rxn08086_c0: 1-hexadecanoyl-sn-glycerol 3-phosphate O-acyltransferase (n-C16:0) | H+ + Palmitoyl-ACP + 1-hexadecanoyl-sn-glycerol 3-phosphate → ACP + 1,2-dihexadecanoyl-sn-glycerol 3-phosphate | cytosol | 2.3.1.51 | PERMA_RS00400 | -
rxn08309_c0: CDP-diacylglycerol synthetase (n-C16:0) | CTP + 1,2-dihexadecanoyl-sn-glycerol 3-phosphate ⇌ PPi + H+ + CDP-1,2-dihexadecanoylglycerol | cytosol | 2.7.7.41 | PERMA_RS01875 | -
rxn08814_c0: Lysophospholipase L1 (2-acylglycerophosphoglycerol, n-C16:1) (periplasm) | H2O + 1-Acyl-sn-glycero-3-phosphoglycerol hexadec-9-enoyl ⇌ H+ + Glycerophosphoglycerol + hexadecenoate | cytosol | 3.1.1.5 | PERMA_RS08155 | -
rxn08669_c0: Glycerophosphodiester phosphodiesterase (Glycerophosphoglycerol) | H2O + Glycerophosphoglycerol → H+ + Glycerol-3-phosphate + Glycerol | cytosol | 3.1.4.46 | PERMA_RS01690 | -
rxn08845_c0: Lysophospholipase L2 (2-acylglycerophosphoglycerol, n-C12:0) | H2O + 2-Acyl-sn-glycero-3-phosphoglycerol dodecanoyl ⇌ H+ + ddca + Glycerophosphoglycerol | cytosol | 3.1.1.5 | PERMA_RS08155 | -
rxn08803_c0: Lysophospholipase L1 (2-acylglycerophosphoethanolamine, n-C12:0) (periplasm) | H2O + 1-Acyl-sn-glycero-3-phosphoethanolamine dodecanoyl ⇌ H+ + Glycerophosphoethanolamine + ddca | cytosol | 3.1.1.5 | PERMA_RS08155 | -
rxn08844_c0: Lysophospholipase L2 (2-acylglycerophosphoethanolamine, n-C18:1) | H2O + 2-Acyl-sn-glycero-3-phosphoethanolamine octadec-11-enoyl ⇌ H+ + Glycerophosphoethanolamine + octadecenoate | cytosol | 3.1.1.5 | PERMA_RS08155 | -
rxn08839_c0: Lysophospholipase L2 (2-acylglycerophosphoethanolamine, n-C14:0) | H2O + 2-Acyl-sn-glycero-3-phosphoethanolamine tetradecanoyl ⇌ H+ + Glycerophosphoethanolamine + Myristic acid | cytosol | 3.1.1.5 | PERMA_RS08155 | -
rxn08843_c0: Lysophospholipase L2 (2-acylglycerophosphoethanolamine, n-C18:0) | H2O + 2-Acyl-sn-glycero-3-phosphoethanolamine (n-C18:0) ⇌ H+ + Glycerophosphoethanolamine + ocdca | cytosol | 3.1.1.5 | PERMA_RS08155 | -
rxn08804_c0: Lysophospholipase L1 (2-acylglycerophosphoethanolamine, n-C14:0) (periplasm) | H2O + 1-Acyl-sn-glycero-3-phosphoethanolamine tetradecanoyl ⇌ H+ + Glycerophosphoethanolamine + Myristic acid | cytosol | 3.1.1.5 | PERMA_RS08155 | -
rxn08806_c0: Lysophospholipase L1 (2-acylglycerophosphoethanolamine, n-C16:0) (periplasm) | H2O + 1-Acyl-sn-glycero-3-phosphoethanolamine hexadecanoyl ⇌ H+ + Palmitate + Glycerophosphoethanolamine | cytosol | 3.1.1.5 | PERMA_RS08155 | -
rxn08813_c0: Lysophospholipase L1 (2-acylglycerophosphoglycerol, n-C16:0) (periplasm) | H2O + 1-Acyl-sn-glycero-3-phosphoglycerol hexadecanoyl ⇌ H+ + Palmitate + Glycerophosphoglycerol | cytosol | 3.1.1.5 | PERMA_RS08155 | -
rxn08848_c0: Lysophospholipase L2 (2-acylglycerophosphoglycerol, n-C16:0) | H2O + 2-Acyl-sn-glycero-3-phosphoglycerol hexadecanoyl ⇌ H+ + Palmitate + Glycerophosphoglycerol | cytosol | 3.1.1.5 | PERMA_RS08155 | -
rxn08815_c0: Lysophospholipase L1 (2-acylglycerophosphoglycerol, n-C18:0) (periplasm) | H2O + 1-Acyl-sn-glycero-3-phosphoglycerol octadecanoyl ⇌ H+ + ocdca + Glycerophosphoglycerol | cytosol | 3.1.1.5 | PERMA_RS08155 | -
rxn08850_c0: Lysophospholipase L2 (2-acylglycerophosphoglycerol, n-C18:0) | H2O + 2-Acyl-sn-glycero-3-phosphoglycerol octadecanoyl ⇌ H+ + ocdca + Glycerophosphoglycerol | cytosol | 3.1.1.5 | PERMA_RS08155 | -
rxn09156_c0: Phospholipase A2 (phosphatidylethanolamine, n-C18:0) (periplasm) | 3 H+ + ocdca + L-2-Lysophosphatidylethanolamine → H2O + phosphatidylethanolamine dioctadecanoyl | cytosol | 3.1.1.4 | - | -
rxn08812_c0: Lysophospholipase L1 (2-acylglycerophosphoglycerol, n-C14:1) (periplasm) | H2O + 1-Acyl-sn-glycero-3-phosphoglycerol tetradec-7-enoyl ⇌ H+ + Glycerophosphoglycerol + tetradecenoate | cytosol | 3.1.1.5 | PERMA_RS08155 | -
rxn08846_c0: Lysophospholipase L2 (2-acylglycerophosphoglycerol, n-C14:0) | H2O + 2-Acyl-sn-glycero-3-phosphoglycerol tetradecanoyl ⇌ H+ + Glycerophosphoglycerol + Myristic acid | cytosol | 3.1.1.5 | PERMA_RS08155 | -
rxn08851_c0: Lysophospholipase L2 (2-acylglycerophosphoglycerol, n-C18:1) | H2O + 2-Acyl-sn-glycero-3-phosphoglycerol octadec-11-enoyl ⇌ H+ + Glycerophosphoglycerol + octadecenoate | cytosol | 3.1.1.5 | PERMA_RS08155 | -
rxn08810_c0: Lysophospholipase L1 (2-acylglycerophosphoglycerol, n-C12:0) (periplasm) | H2O + 1-Acyl-sn-glycero-3-phosphoglycerol dodecanoyl ⇌ H+ + ddca + Glycerophosphoglycerol | cytosol | 3.1.1.5 | PERMA_RS08155 | -
rxn08811_c0: Lysophospholipase L1 (2-acylglycerophosphoglycerol, n-C14:0) (periplasm) | H2O + 1-Acyl-sn-glycero-3-phosphoglycerol tetradecanoyl ⇌ H+ + Glycerophosphoglycerol + Myristic acid | cytosol | 3.1.1.5 | PERMA_RS08155 | -
rxn08816_c0: Lysophospholipase L1 (2-acylglycerophosphoglycerol, n-C18:1) (periplasm) | H2O + 1-Acyl-sn-glycero-3-phosphoglycerol octadec-11-enoyl ⇌ H+ + Glycerophosphoglycerol + octadecenoate | cytosol | 3.1.1.5 | PERMA_RS08155 | -
rxn08849_c0: Lysophospholipase L2 (2-acylglycerophosphoglycerol, n-C16:1) | H2O + 2-Acyl-sn-glycero-3-phosphoglycerol hexadec-9-enoyl ⇌ H+ + Glycerophosphoglycerol + hexadecenoate | cytosol | 3.1.1.5 | PERMA_RS08155 | -
rxn08842_c0: Lysophospholipase L2 (2-acylglycerophosphoethanolamine, n-C16:1) | H2O + 2-Acyl-sn-glycero-3-phosphoethanolamine hexadec-9-enoyl ⇌ H+ + Glycerophosphoethanolamine + hexadecenoate | cytosol | 3.1.1.5 | PERMA_RS08155 | -
rxn08805_c0: Lysophospholipase L1 (2-acylglycerophosphoethanolamine, n-C14:1) (periplasm) | H2O + 1-Acyl-sn-glycero-3-phosphoethanolamine tetradec-7-enoyl ⇌ H+ + Glycerophosphoethanolamine + tetradecenoate | cytosol | 3.1.1.5 | PERMA_RS08155 | -
rxn08085_c0: 1-tetradec-7-enoyl-sn-glycerol 3-phosphate O-acyltransferase (n-C14:1) | H+ + Tetradecenoyl-ACP + 1-tetradec-7-enoyl-sn-glycerol 3-phosphate → ACP + 1,2-ditetradec-7-enoyl-sn-glycerol 3-phosphate | cytosol | 2.3.1.51 | PERMA_RS00400 | -
rxn08308_c0: CDP-diacylglycerol synthetase (n-C14:1) | CTP + 1,2-ditetradec-7-enoyl-sn-glycerol 3-phosphate ⇌ PPi + H+ + CDP-1,2-ditetradec-7-enoylglycerol | cytosol | 2.7.7.41 | PERMA_RS01875 | -
rxn08088_c0: 1-octadecanoyl-sn-glycerol 3-phosphate O-acyltransferase (n-C18:0) | 2 H+ + Octadecanoyl-ACP + 1-octadecanoyl-sn-glycerol 3-phosphate → ACP + 1,2-dioctadecanoyl-sn-glycerol 3-phosphate | cytosol | 2.3.1.51 | PERMA_RS00400 | -
rxn08311_c0: CDP-diacylglycerol synthetase (n-C18:0) | CTP + 1,2-dioctadecanoyl-sn-glycerol 3-phosphate ⇌ PPi + H+ + CDP-1,2-dioctadecanoylglycerol | cytosol | 2.7.7.41 | PERMA_RS01875 | -
rxn00758_c0: sn-Glycero-3-phosphocholine glycerophosphohydrolase | H2O + Glycerophosphocholine → H+ + Glycerol-3-phosphate + Choline | cytosol | 3.1.4.2, 3.1.4.46 | PERMA_RS01690 | -
rxn08847_c0: Lysophospholipase L2 (2-acylglycerophosphoglycerol, n-C14:1) | H2O + 2-Acyl-sn-glycero-3-phosphoglycerol tetradec-7-enoyl → H+ + Glycerophosphoglycerol + tetradecenoate | cytosol | 3.1.1.5 | PERMA_RS08155 | -
rxn08840_c0: Lysophospholipase L2 (2-acylglycerophosphoethanolamine, n-C14:1) | H2O + 2-Acyl-sn-glycero-3-phosphoethanolamine tetradec-7-enoyl → H+ + Glycerophosphoethanolamine + tetradecenoate | cytosol | 3.1.1.5 | PERMA_RS08155 | -
rxn08808_c0: Lysophospholipase L1 (2-acylglycerophosphoethanolamine, n-C18:0) (periplasm) | H2O + H+ + L-2-Lysophosphatidylethanolamine → Glycerophosphoethanolamine + ocdca | cytosol | 3.1.1.5 | PERMA_RS08155 | -
rxn08819_c0: Lysophospholipase L2 (2-acylglycerophosphotidate, n-C14:1) | H2O + 2-tetradec-7-enoyl-sn-glycerol 3-phosphate → 2 H+ + Glycerol-3-phosphate + tetradecenoate | cytosol | 3.1.1.5 | PERMA_RS08155 | -

Genes: PERMA_RS08155, PERMA_RS00400, PERMA_RS01875, PERMA_RS01690, PERMA_RS00720, PERMA_RS07345, PERMA_RS03800, PERMA_RS03065, PERMA_RS03070, PERMA_RS00765, PERMA_RS02505, PERMA_RS09585